Cardiolipin Biosynthesis CL(10:0/13:0/i-19:0/a-21:0) (SMP0599250)

Organism: Rattus norvegicus
Category: Metabolite Pathway / Metabolic
Propagated by homology from SMP0177389

Summary:
Cardiolipin (CL) is an important component of the inner mitochondrial membrane where it constitutes about 20% of the total lipid composition. It is essential for the optimal function of numerous enzymes that are involved in mitochondrial energy metabolism (Wikipedia). Cardiolipin biosynthesis occurs mainly in the mitochondria, but there also exists an alternative synthesis route for CDP-diacylglycerol that takes place in the endoplasmic reticulum. This second route may supplement this pathway. All membrane-localized enzymes are coloured dark green in the image. First, dihydroxyacetone phosphate (or glycerone phosphate) from glycolysis is used by the cytosolic enzyme glycerol-3-phosphate dehydrogenase [NAD(+)] to synthesize sn-glycerol 3-phosphate. Second, the mitochondrial outer membrane enzyme glycerol-3-phosphate acyltransferase esterifies an acyl-group to the sn-1 position of sn-glycerol 3-phosphate to form 1-acyl-sn-glycerol 3-phosphate (lysophosphatidic acid or LPA). Third, the enzyme 1-acyl-sn-glycerol-3-phosphate acyltransferase converts LPA into phosphatidic acid (PA or 1,2-diacyl-sn-glycerol 3-phosphate) by esterifying an acyl-group to the sn-2 position of the glycerol backbone. PA is then transferred to the inner mitochondrial membrane to continue cardiolipin synthesis. Fourth, magnesium-dependent phosphatidate cytidylyltransferase catalyzes the conversion of PA into CDP-diacylglycerol. Fifth, CDP-diacylglycerol--glycerol-3-phosphate 3-phosphatidyltransferase synthesizes phosphatidylglycerophosphate (PGP). Sixth, phosphatidylglycerophosphatase and protein-tyrosine phosphatase dephosphorylates PGP to form phosphatidylglycerol (PG). Last, cardiolipin synthase catalyzes the synthesis of cardiolipin by transferring a phosphatidyl group from a second CDP-diacylglycerol to PG. It requires a divalent metal cation cofactor.

References:
PMID 15057822, PMID 22673903, PMID 15489334, PMID 15632090